Transport, extracellular in Enterococcus faecalis D173 (part 2 of 2)
Subsystem of AGORA2 Enterococcus faecalis D173, a genome-scale metabolic model of Enterococcus faecalis D173, version 2.01. It holds 174 reactions and 177 genes.

82. Glycyl-L-tyrosine transport via ABC system
   ATP [cytosol] + Glycyl-L-tyrosine [extracellular space] + Water [cytosol] -> ADP [cytosol] + Glycyl-L-tyrosine [cytosol] + proton [cytosol] + hydrogenphosphate [cytosol]
   Genes: (WOS_RS07505 or WOS_RS16980) or WOS_RS16970 or (WOS_RS07500 or WOS_RS16985) or (WOS_RS11880 or WOS_RS04300 or WOS_RS10540 or WOS_RS15195 or WOS_RS07055 or WOS_RS16695 or WOS_RS07480 or WOS_RS16885)

83. Glycine Reversible Transport via Proton Symport
   Glycine [extracellular space] + proton [extracellular space] <-> Glycine [cytosol] + proton [cytosol]
   Genes: 1169310.3.977_7.peg

84. guanine transport in via proton symport
   Guanine [extracellular space] + proton [extracellular space] -> Guanine [cytosol] + proton [cytosol]

85. H2O Transport via Diffusion
   Water [extracellular space] <-> Water [cytosol]

86. Heme transport via ABC system, EC 3.6.3.41
   ATP [cytosol] + Water [cytosol] + Protoheme [extracellular space] -> ADP [cytosol] + proton [cytosol] + Protoheme [cytosol] + hydrogenphosphate [cytosol]

87. Mercury (Hg+2) ABC transporter
   ATP [cytosol] + Water [cytosol] + Hg2+ [cytosol] -> ADP [cytosol] + proton [cytosol] + Hg2+ [extracellular space] + hydrogenphosphate [cytosol]
   Genes: WOS_RS05290 or WOS_RS09950 or WOS_RS07325 or WOS_RS06825 or WOS_RS14460

88. L-histidine reversible transport via proton symport
   proton [extracellular space] + L-histidine [extracellular space] <-> proton [cytosol] + L-histidine [cytosol]

89. Hydroxymethylpyrimidine transport via ABC
   4-Amino-5-hydroxymethyl-2-methylpyrimidine [extracellular space] + ATP [cytosol] + Water [cytosol] -> 4-Amino-5-hydroxymethyl-2-methylpyrimidine [cytosol] + ADP [cytosol] + proton [cytosol] + hydrogenphosphate [cytosol]
   Genes: 1169310.3.2350_28.peg or 1169310.3.2351_29.peg or 1169310.3.2352_26.peg

90. Hypoxanthine Transport
   Hypoxanthine [extracellular space] <-> Hypoxanthine [cytosol]
   Genes: WOS_RS08135 or WOS_RS16245

91. L-isoleucine reversible transport via proton symport
   proton [extracellular space] + L-isoleucine [extracellular space] <-> proton [cytosol] + L-isoleucine [cytosol]
   Genes: WOS_RS04930

92. Transport of L-Isoleucine  via Sodium Symport
   L-isoleucine [extracellular space] + Sodium [extracellular space] -> L-isoleucine [cytosol] + Sodium [cytosol]
   Genes: 1169310.3.274_27.peg

93. Lactose transport via PEP:Pyr PTS, EC 2.8.3.1
   Lactose [extracellular space] + Phosphoenolpyruvate [cytosol] -> Lactose 6-phosphate [cytosol] + Pyruvate [cytosol]
   Genes: WOS_RS05980 or WOS_RS05975 or WOS_RS05980

94. L-leucine reversible transport via proton symport
   proton [extracellular space] + L-leucine [extracellular space] <-> proton [cytosol] + L-leucine [cytosol]
   Genes: WOS_RS04930

95. Transport of L-Leucine via Sodium Symport
   L-leucine [extracellular space] + Sodium [extracellular space] -> L-leucine [cytosol] + Sodium [cytosol]
   Genes: 1169310.3.274_27.peg

96. L-lysine reversible transport via proton symport
   proton [extracellular space] + L-lysine [extracellular space] <-> proton [cytosol] + L-lysine [cytosol]
   Genes: 1169310.3.277_25.peg or 1169310.3.278_27.peg

97. L-Lactate Reversible Transport via Proton Symport
   proton [extracellular space] + L-lactate [extracellular space] <-> proton [cytosol] + L-lactate [cytosol]

98. maltohexaose transport via ABC system
   ATP [cytosol] + Water [cytosol] + Maltohexaose [extracellular space] -> ADP [cytosol] + proton [cytosol] + Maltohexaose [cytosol] + hydrogenphosphate [cytosol]
   Genes: WOS_RS09680 or WOS_RS09675 or WOS_RS09685

99. Maltotriose transport via ABC system, EC 3.6.3
   ATP [cytosol] + Water [cytosol] + maltotriose [extracellular space] -> ADP [cytosol] + proton [cytosol] + maltotriose [cytosol] + hydrogenphosphate [cytosol]
   Genes: unknown gene and WOS_RS09675 and WOS_RS09680 and WOS_RS09685

100. maltose transport via ABC system, EC 3.6.3.19
   ATP [cytosol] + Water [cytosol] + Maltose [extracellular space] -> ADP [cytosol] + proton [cytosol] + Maltose [cytosol] + hydrogenphosphate [cytosol]
   Genes: (WOS_RS13235 and WOS_RS13230 and WOS_RS13240) or WOS_RS07635 or (WOS_RS09685 and WOS_RS09680 and WOS_RS09675)

101. maltose transport via PEP:Pyr PTS
   Maltose [extracellular space] + Phosphoenolpyruvate [cytosol] -> Maltose 6-phosphate [cytosol] + Pyruvate [cytosol]
   Genes: (WOS_RS07730 or WOS_RS04145) and unknown gene and WOS_RS06600 and (WOS_RS07730 or WOS_RS04145)

102. L-malate reversible transport via proton symport
   proton [extracellular space] + L-malate [extracellular space] <-> proton [cytosol] + L-malate [cytosol]

103. mannose transport via ABC transporter
   ATP [cytosol] + Water [cytosol] + D-Mannose [extracellular space] -> ADP [cytosol] + proton [cytosol] + D-Mannose [cytosol] + hydrogenphosphate [cytosol]

104. D-mannose transport via PEP:Pyr PTS
   D-Mannose [extracellular space] + Phosphoenolpyruvate [cytosol] -> D-Mannose 6-phosphate [cytosol] + Pyruvate [cytosol]
   Genes: (WOS_RS04120 or WOS_RS12505 or WOS_RS16640 or WOS_RS17475) or ((WOS_RS12520 or WOS_RS04110 or WOS_RS16660) and unknown gene and WOS_RS06600 and (WOS_RS12515 or WOS_RS05780 or WOS_RS04105 or WOS_RS16650 or WOS_RS04110) and (WOS_RS04115 or WOS_RS12510 or WOS_RS17470 or WOS_RS16645))

105. L-methionyl-L-alanine transport via ABC system
   ATP [cytosol] + Water [cytosol] + L-methionyl-L-alanine [extracellular space] -> ADP [cytosol] + proton [cytosol] + L-methionyl-L-alanine [cytosol] + hydrogenphosphate [cytosol]
   Genes: (WOS_RS07505 or WOS_RS16980) or WOS_RS16970 or (WOS_RS16985 or WOS_RS07500) or (WOS_RS11880 or WOS_RS10540 or WOS_RS04300 or WOS_RS16885 or WOS_RS07055 or WOS_RS15195 or WOS_RS07480 or WOS_RS16695)

106. D-methionine transport via ABC system
   ATP [cytosol] + Water [cytosol] + D-Methionine [extracellular space] -> ADP [cytosol] + proton [cytosol] + D-Methionine [cytosol] + hydrogenphosphate [cytosol]
   Genes: (WOS_RS14030 or WOS_RS17400 or WOS_RS12845) and (WOS_RS14035 or WOS_RS12850) and unknown gene

107. L-methionine S-oxide transport via ABC system
   ATP [cytosol] + Water [cytosol] + L-Methionine Sulfoxide [extracellular space] -> ADP [cytosol] + proton [cytosol] + L-Methionine Sulfoxide [cytosol] + hydrogenphosphate [cytosol]
   Genes: unknown gene and (WOS_RS14035 or WOS_RS12850) and (WOS_RS14030 or WOS_RS17400 or WOS_RS12845)

108. L-methionine R-oxide transport via ABC system
   ATP [cytosol] + Water [cytosol] + L-methionine-R-sulfoxide [extracellular space] -> ADP [cytosol] + proton [cytosol] + L-methionine-R-sulfoxide [cytosol] + hydrogenphosphate [cytosol]
   Genes: unknown gene and (WOS_RS12845 or WOS_RS14030 or WOS_RS17400) and (WOS_RS14035 or WOS_RS12850)

109. L-methionine transport via ABC system
   ATP [cytosol] + Water [cytosol] + L-methionine [extracellular space] -> ADP [cytosol] + proton [cytosol] + L-methionine [cytosol] + hydrogenphosphate [cytosol]
   Genes: 1169310.3.1844_25.peg or 1169310.3.1846_23.peg or 1169310.3.1853_28.peg or 1169310.3.1854_27.peg or 1169310.3.1855_26.peg or 1169310.3.2078_25.peg or 1169310.3.2080_23.peg or 1169310.3.2754_25.peg or 1169310.3.2756_23.peg or 1169310.3.974_23.peg

110. Menaquinone Secretion/ Uptake (Menaquinone 8)
   Menaquinone 8 [cytosol] <-> Menaquinone 8 [extracellular space]

111. mannitol transport via PEP:Pyr PTS
   D-Mannitol [extracellular space] + Phosphoenolpyruvate [cytosol] -> D-Mannitol 1-phosphate [cytosol] + Pyruvate [cytosol]
   Genes: (WOS_RS05540 or WOS_RS05560) and (WOS_RS05550 or WOS_RS05565) and (WOS_RS05540 or WOS_RS05560) and WOS_RS06600 and unknown gene

112. manganese transport via ABC system, EC 3.6.3.35
   ATP [cytosol] + Water [cytosol] + Mn2+ [extracellular space] -> ADP [cytosol] + proton [cytosol] + Mn2+ [cytosol] + hydrogenphosphate [cytosol]
   Genes: WOS_RS12825 and WOS_RS12820 and unknown gene and WOS_RS12815

113. manganese transport in via proton symport
   proton [extracellular space] + Mn2+ [extracellular space] -> proton [cytosol] + Mn2+ [cytosol]
   Genes: WOS_RS12285 or WOS_RS08290

114. Menaquinone 7 secretion
   Menaquinone 7 [cytosol] -> Menaquinone 7 [extracellular space]

115. Transport of Thf, Extracellular
   5-Methyltetrahydrofolate [cytosol] -> 5-Methyltetrahydrofolate [extracellular space]

116. Nicotinic acid transport in via ABC transporter
   ATP [cytosol] + Water [cytosol] + Nicotinate [extracellular space] -> ADP [cytosol] + proton [cytosol] + Nicotinate [cytosol] + hydrogenphosphate [cytosol]
   Genes: 1169310.3.815.peg

117. Sodium Proton Antiporter (H:Na Is 1:1)
   proton [extracellular space] + Sodium [cytosol] <-> proton [cytosol] + Sodium [extracellular space]
   Genes: (WOS_RS10855 or WOS_RS05280) or (unknown gene and (WOS_RS05280 or WOS_RS10855))

118. Transport of Ammonium ion, EC 3.2.1.18
   Ammonium [extracellular space] <-> Ammonium [cytosol]

119. NMN permease
   NMN [extracellular space] -> NMN [cytosol]
   Genes: 1169310.3.628_8.peg

120. O2 transport in via diffusion
   O2 [extracellular space] -> O2 [cytosol]

121. Lead (Pb+2) ABC transporter
   ATP [cytosol] + Water [cytosol] + Lead [cytosol] -> ADP [cytosol] + proton [cytosol] + Lead [extracellular space] + hydrogenphosphate [cytosol]
   Genes: WOS_RS05290 or WOS_RS06825 or WOS_RS09950 or WOS_RS07325 or WOS_RS14460

122. phosphate transport via ABC system, EC 3.6.3.27
   ATP [cytosol] + Water [cytosol] + hydrogenphosphate [extracellular space] -> ADP [cytosol] + proton [cytosol] + 2 hydrogenphosphate [cytosol]
   Genes: (WOS_RS11715 or WOS_RS11720) and WOS_RS11725 and WOS_RS11730 and WOS_RS11465

123. Transport of Orthophosphate, EC 3.2.1.18
   proton [extracellular space] + hydrogenphosphate [extracellular space] <-> proton [cytosol] + hydrogenphosphate [cytosol]
   Genes: WOS_RS13785

124. Pantothenate transport via ECF transporter
   ATP [cytosol] + Water [cytosol] + (R)-Pantothenate [extracellular space] -> ADP [cytosol] + proton [cytosol] + hydrogenphosphate [cytosol] + (R)-Pantothenate [cytosol]
   Genes: 1169310.3.2191.peg

125. Diphosphate export via proton symport
   proton [cytosol] + Diphosphate [cytosol] -> proton [extracellular space] + Diphosphate [extracellular space]
   Genes: WOS_RS13785

126. L-proline transport via ABC system
   ATP [cytosol] + Water [cytosol] + L-proline [extracellular space] -> ADP [cytosol] + proton [cytosol] + hydrogenphosphate [cytosol] + L-proline [cytosol]
   Genes: WOS_RS06380 or WOS_RS06385

127. Putrescine-ABC transport, EC 3.6.3.31
   ATP [cytosol] + Water [cytosol] + Putrescine [extracellular space] -> ADP [cytosol] + proton [cytosol] + hydrogenphosphate [cytosol] + Putrescine [cytosol]
   Genes: (WOS_RS09060 or WOS_RS14575) and unknown gene and (WOS_RS14570 or WOS_RS09070) and (WOS_RS14580 or WOS_RS09055) and unknown genes and (WOS_RS14585 or WOS_RS09065)

128. Pyridoxamine transport via ECF transporter
   ATP [cytosol] + Water [cytosol] + Pyridoxamine [extracellular space] -> ADP [cytosol] + proton [cytosol] + hydrogenphosphate [cytosol] + Pyridoxamine [cytosol]

129. Pyridoxine transport via ECF transporter
   ATP [cytosol] + Water [cytosol] + Pyridoxine [extracellular space] -> ADP [cytosol] + proton [cytosol] + hydrogenphosphate [cytosol] + Pyridoxine [cytosol]

130. Pyridoxal transport via ECF transporter
   ATP [cytosol] + Water [cytosol] + Pyridoxal [extracellular space] -> ADP [cytosol] + proton [cytosol] + hydrogenphosphate [cytosol] + Pyridoxal [cytosol]

131. Ubiquinone-8 uptake via ABC transporter
   ATP [cytosol] + Water [cytosol] + Ubiquinone-8 [extracellular space] -> ADP [cytosol] + proton [cytosol] + hydrogenphosphate [cytosol] + Ubiquinone-8 [cytosol]

132. beta-glucuronidase reaction product export R406
   R406 [cytosol] -> R406 [extracellular space]

133. R788 (Fostamatinib) transport in via proton symport
   proton [extracellular space] + R788 (Fostamatinib) [extracellular space] -> proton [cytosol] + R788 (Fostamatinib) [cytosol]

134. riboflavin transport in via proton symport
   proton [extracellular space] + Riboflavin [extracellular space] -> proton [cytosol] + Riboflavin [cytosol]
   Genes: WOS_RS10695

135. Postulated Transport Reaction
   Riboflavin [extracellular space] <-> Riboflavin [cytosol]
   Genes: 1169310.3.1240.peg

136. Riboflavin Transport (ATP Dependent)
   ATP [cytosol] + Water [cytosol] + Riboflavin [extracellular space] -> ADP [cytosol] + proton [cytosol] + hydrogenphosphate [cytosol] + Riboflavin [cytosol]
   Genes: 1169310.3.1413.peg

137. salicin transport via PEP:Pyr PTS
   Phosphoenolpyruvate [cytosol] + Salicin [extracellular space] -> Pyruvate [cytosol] + Salicin 6-phosphate [cytosol]
   Genes: unknown gene and (WOS_RS14340 or WOS_RS05155 or WOS_RS11005) and (WOS_RS05155 or WOS_RS11005 or WOS_RS14340) and (WOS_RS11005 or WOS_RS05155 or WOS_RS14340) and WOS_RS06600

138. D sorbitol transport via PEPPyr PTS
   Phosphoenolpyruvate [cytosol] + D-glucitol [extracellular space] -> Pyruvate [cytosol] + D-Sorbitol 6-phosphate [cytosol]
   Genes: WOS_RS03670 and unknown gene and WOS_RS03675 and WOS_RS06600 and WOS_RS03680

139. L-serine reversible transport via proton symport
   proton [extracellular space] + L-serine [extracellular space] <-> proton [cytosol] + L-serine [cytosol]

140. sulfate transport in via proton symport
   proton [extracellular space] + sulfate [extracellular space] <-> proton [cytosol] + sulfate [cytosol]
   Genes: WOS_RS16475 or WOS_RS07550

141. spermidine transport via ABC system, EC 3.6.3.31
   ATP [cytosol] + Water [cytosol] + Spermidine [extracellular space] -> ADP [cytosol] + proton [cytosol] + hydrogenphosphate [cytosol] + Spermidine [cytosol]
   Genes: unknown genes and (WOS_RS14585 or WOS_RS09065) and (WOS_RS14580 or WOS_RS09055) and unknown gene and (WOS_RS14570 or WOS_RS09070) and (WOS_RS09060 or WOS_RS14575)

142. succinate transport via proton symport
   proton [extracellular space] + Succinate [extracellular space] <-> proton [cytosol] + Succinate [cytosol]

143. sucrose transport via PEP:Pyr PTS, EC 2.7.1.69
   Phosphoenolpyruvate [cytosol] + Sucrose [extracellular space] -> Pyruvate [cytosol] + Sucrose 6-phosphate [cytosol]
   Genes: (WOS_RS13750 or WOS_RS10975) and WOS_RS06600 and (WOS_RS10975 or WOS_RS13750) and unknown gene

144. Tetrahydrofolate secretion
   5,6,7,8-Tetrahydrofolate [cytosol] -> 5,6,7,8-Tetrahydrofolate [extracellular space]

145. thiamine transport via ABC system
   ATP [cytosol] + Water [cytosol] + Thiamin [extracellular space] -> ADP [cytosol] + proton [cytosol] + hydrogenphosphate [cytosol] + Thiamin [cytosol]
   Genes: 1169310.3.2617.peg

146. Thiamine Transport in via Proton Antiport
   proton [cytosol] + Thiamin [extracellular space] <-> proton [extracellular space] + Thiamin [cytosol]
   Genes: WOS_RS17750

147. L-threonine reversible transport via proton symport
   proton [extracellular space] + L-threonine [extracellular space] <-> proton [cytosol] + L-threonine [cytosol]

148. Trimethylamine N-oxide transport via proton symport, reversible
   proton [extracellular space] + Trimethylamine N-oxide [extracellular space] <-> proton [cytosol] + Trimethylamine N-oxide [cytosol]

149. Trimethylamine transport via proton symport, reversible
   proton [extracellular space] + trimethylamine [extracellular space] <-> proton [cytosol] + trimethylamine [cytosol]

150. trehalose transport via PEP:Pyr PTS, EC 2.7.1.69
   Phosphoenolpyruvate [cytosol] + Trehalose [extracellular space] -> Pyruvate [cytosol] + alpha,alpha-Trehalose 6-phosphate [cytosol]
   Genes: unknown gene and WOS_RS13190 and WOS_RS13190 and WOS_RS06600

151. L-tryptophan reversible transport via proton symport
   proton [extracellular space] + L-tryptophan [extracellular space] <-> proton [cytosol] + L-tryptophan [cytosol]

152. Tyramine transport in via proton symport reversible
   proton [extracellular space] + Tyramine [extracellular space] <-> proton [cytosol] + Tyramine [cytosol]

153. L-tyrosine reversible transport via proton symport
   proton [extracellular space] + L-tyrosine [extracellular space] <-> proton [cytosol] + L-tyrosine [cytosol]
   Genes: 1169310.3.512.peg

154. uracil transport in via proton symport
   proton [extracellular space] + uracil [extracellular space] -> proton [cytosol] + uracil [cytosol]
   Genes: WOS_RS17750 or WOS_RS11540

155. L-valine reversible transport via proton symport
   proton [extracellular space] + L-valine [extracellular space] <-> proton [cytosol] + L-valine [cytosol]
   Genes: WOS_RS04930

156. L-Valine Transport in via Sodium Symport
   Sodium [extracellular space] + L-valine [extracellular space] -> Sodium [cytosol] + L-valine [cytosol]
   Genes: 1169310.3.274_27.peg

157. xanthine transport in via proton symport
   proton [extracellular space] + Xanthine [extracellular space] -> proton [cytosol] + Xanthine [cytosol]
   Genes: 1169310.3.1956.peg

158. zinc transport via ABC system, EC 3.6.3.5
   ATP [cytosol] + Water [cytosol] + Zinc [extracellular space] -> ADP [cytosol] + proton [cytosol] + hydrogenphosphate [cytosol] + Zinc [cytosol]
   Genes: WOS_RS04270 and WOS_RS04280 and WOS_RS04275

159. Major Facilitator (Mfs) Tcdb:2.A.18.6.3
   L-glutamate [extracellular space] + Sodium [extracellular space] -> L-glutamate [cytosol] + Sodium [cytosol]
   Genes: WOS_RS05445

160. Major Facilitator(MFS) TCDB:2.A.1.14.6
   Chloride [extracellular space] <-> Chloride [cytosol]
   Genes: WOS_RS16490

161. 7-Aminoclonazepam transport, reversible, hypothetical reaction
   7-Aminoclonazepam [extracellular space] <-> 7-Aminoclonazepam [cytosol]

162. 7-Amino Nitrozepam transport, reversible, hypothetical reaction
   7-Amino Nitrozepam [extracellular space] <-> 7-Amino Nitrozepam [cytosol]

163. Chloramphenicol transport, reversible, hypothetical reaction
   Chloramphenicol [extracellular space] <-> Chloramphenicol [cytosol]

164. Clonazepam transport, reversible, hypothetical reaction
   Clonazepam [extracellular space] <-> Clonazepam [cytosol]

165. Nitrosochloramphenicol transport, reversible, hypothetical reaction
   Nitrosochloramphenicol [extracellular space] <-> Nitrosochloramphenicol [cytosol]

166. Nitrazepam transport, reversible, hypothetical reaction
   Nitrazepam, Benzalin, Neozepam [extracellular space] <-> Nitrazepam, Benzalin, Neozepam [cytosol]

167. Copper transport via ABC system, EC 3.6.3.4
   ATP [cytosol] + Cu2+ [extracellular space] + Water [cytosol] -> ADP [cytosol] + Cu2+ [cytosol] + proton [cytosol] + hydrogenphosphate [cytosol]
   Genes: WOS_RS05290 or WOS_RS14460 or WOS_RS09950 or WOS_RS07325 or WOS_RS06825

168. Copper export via ATPase, EC 3.6.3, 3.6.3.4
   ATP [cytosol] + Cu2+ [cytosol] + Water [cytosol] -> ADP [cytosol] + Cu2+ [extracellular space] + proton [cytosol] + hydrogenphosphate [cytosol]
   Genes: WOS_RS06825 or WOS_RS09950 or WOS_RS07325 or WOS_RS14460 or WOS_RS05290

169. potassium transport via uniport reversible (facilitated diffusion)
   potassium [extracellular space] <-> potassium [cytosol]

170. potassium proton antiporter irreversible
   proton [extracellular space] + potassium [cytosol] -> proton [cytosol] + potassium [extracellular space]
   Genes: WOS_RS05275 or WOS_RS16125

171. magnesium transport via ABC system, EC 3.6.3.2
   ATP [cytosol] + Water [cytosol] + magnesium [extracellular space] -> ADP [cytosol] + proton [cytosol] + magnesium [cytosol] + hydrogenphosphate [cytosol]

172. magnesium transport in/out via permease (no H+)
   magnesium [cytosol] <-> magnesium [extracellular space]
   Genes: WOS_RS07860

173. D-ribose transport out via ABC system
   ATP [cytosol] + Water [cytosol] + D-ribose [cytosol] -> ADP [cytosol] + proton [cytosol] + hydrogenphosphate [cytosol] + D-ribose [extracellular space]
   Genes: unknown gene and WOS_RS16270 and unknown genes

174. D-ribose transport via ABC system, EC 3.6.3.17
   ATP [cytosol] + Water [cytosol] + D-ribose [extracellular space] -> ADP [cytosol] + proton [cytosol] + hydrogenphosphate [cytosol] + D-ribose [cytosol]
   Genes: unknown genes and WOS_RS16270 and unknown gene) or WOS_RS16265